Fatty acid biosynthesis in Campylobacter coli Z163
Subsystem of AGORA2 Campylobacter coli Z163, a genome-scale metabolic model of Campylobacter coli Z163, version 2.01. It holds 3 reactions and 1 gene.

1. 3-Hydroxy-OPC4-CoA :NAD+ Oxidoreductase
   3-Hydroxy-OPC4-CoA + Nicotinamide adenine dinucleotide <=> 3-Oxo-OPC4-CoA + proton + Nicotinamide adenine dinucleotide - reduced  (cytosol)
   Genes: WP_002782231.1

2. 3-Hydroxy-OPC6-CoA:NAD+ Oxidoreductase
   3-Hydroxy-OPC6-CoA + Nicotinamide adenine dinucleotide <=> 3-Oxo-OPC6-CoA + proton + Nicotinamide adenine dinucleotide - reduced  (cytosol)
   Genes: WP_002782231.1

3. 3-Hydroxy-OPC8-CoA:NAD+ Oxidoreductase
   3-Hydroxy-OPC8-CoA + Nicotinamide adenine dinucleotide <=> 3-Oxo-OPC8-CoA + proton + Nicotinamide adenine dinucleotide - reduced  (cytosol)
   Genes: WP_002782231.1